A KEGG organism pathway
Organism: Rhodobacter capsulatus (Prokaryotes > Bacteria > Alphaproteobacteria > Rhodobacter) (part 2 of 8)
Projected from a reference pathway through KEGG orthologs, so not all of it need apply to this organism.

[Reaction sequence 8]
6) N-Succinyl-2-L-amino-6-oxoheptanedioate <=> N-Succinyl-LL-2,6-diaminoheptanedioate. N-Succinyl-LL-2,6-diaminoheptanedioate + 2-Oxoglutarate <=> N-Succinyl-2-L-amino-6-oxoheptanedioate + L-Glutamate (R04475, EC 2.6.1.17). Catalysed by acetylornithine/N-succinyldiaminopimelate aminotransferase: argD (RCAP_rcc03135).
7) N-Succinyl-LL-2,6-diaminoheptanedioate <=> LL-2,6-Diaminoheptanedioate. N-Succinyl-LL-2,6-diaminoheptanedioate + H2O <=> Succinate + LL-2,6-Diaminoheptanedioate (R02734, EC 3.5.1.18). Catalysed by succinyl-diaminopimelate desuccinylase: dapE (RCAP_rcc03303).
8) LL-2,6-Diaminoheptanedioate <=> meso-2,6-Diaminoheptanedioate (R02735, EC 5.1.1.7). Catalysed by diaminopimelate epimerase: dapF (RCAP_rcc03476).
9) meso-2,6-Diaminoheptanedioate <=> L-Lysine. meso-2,6-Diaminoheptanedioate <=> L-Lysine + CO2 (R00451, EC 4.1.1.20). Catalysed by diaminopimelate decarboxylase: lysA (RCAP_rcc03171).

[Reaction sequence 9]
1) Cob(II)yrinate a,c diamide <=> Adenosyl cobyrinate a,c diamide. 2 ATP + 2 Cob(II)yrinate a,c diamide + [Reduced NADPH---hemoprotein reductase] <=> 2 Triphosphate + 2 Adenosyl cobyrinate a,c diamide + [Oxidized NADPH---hemoprotein reductase] (R12184, EC 2.5.1.17). Catalysed by cob(I)alamin adenosyltransferase: cobO (RCAP_rcc02050).
2) Adenosyl cobyrinate a,c diamide <=> Adenosyl cobyrinate hexaamide. Adenosyl cobyrinate a,c diamide + 4 L-Glutamine + 4 ATP + 4 H2O <=> Adenosyl cobyrinate hexaamide + 4 L-Glutamate + 4 Orthophosphate + 4 ADP (R05225, EC 6.3.5.10). Catalysed by adenosylcobyric acid synthase: cobQ1 (RCAP_rcc02051), cobQ2 (RCAP_rcc03354), cobQ3 (RCAP_rcc03355).
3) Adenosyl cobyrinate hexaamide <=> Adenosyl cobinamide. ATP + Adenosyl cobyrinate hexaamide + (R)-1-Aminopropan-2-ol <=> ADP + Orthophosphate + Adenosyl cobinamide (R07302, EC 6.3.1.10). Catalysed by cobalamin biosynthesis protein CobC: cobC (RCAP_rcc02053); adenosylcobinamide-phosphate synthase: cobD (RCAP_rcc02054).
4) Adenosyl cobinamide <=> Adenosyl cobinamide phosphate. Adenosyl cobinamide + ATP <=> Adenosyl cobinamide phosphate + ADP (R05221, EC 2.7.1.156). Catalysed by adenosylcobinamide kinase / adenosylcobinamide-phosphate guanylyltransferase: cobP (RCAP_rcc02057). Alternatively: Adenosyl cobinamide + GTP <=> Adenosyl cobinamide phosphate + GDP (R06558, EC 2.7.1.156). Catalysed by adenosylcobinamide kinase / adenosylcobinamide-phosphate guanylyltransferase: cobP.
Alternative to steps 3-4: Adenosyl cobyrinate hexaamide <=> Adenosyl cobinamide phosphate. Adenosyl cobyrinate hexaamide + D-1-Aminopropan-2-ol O-phosphate + ATP <=> Adenosyl cobinamide phosphate + ADP + Orthophosphate (R06529, EC 6.3.1.10). Catalysed by cobalamin biosynthesis protein CobC: cobC; adenosylcobinamide-phosphate synthase: cobD.
5) Adenosyl cobinamide phosphate <=> Adenosine-GDP-cobinamide. Adenosyl cobinamide phosphate + GTP <=> Adenosine-GDP-cobinamide + Diphosphate (R05222, EC 2.7.7.62). Catalysed by adenosylcobinamide kinase / adenosylcobinamide-phosphate guanylyltransferase: cobP.
6) New starting compound: Dimethylbenzimidazole <=> N1-(5-Phospho-alpha-D-ribosyl)-5,6-dimethylbenzimidazole. Nicotinate D-ribonucleotide + Dimethylbenzimidazole <=> Nicotinate + N1-(5-Phospho-alpha-D-ribosyl)-5,6-dimethylbenzimidazole + H+ (R04148, EC 2.4.2.21). Catalysed by nicotinate-nucleotide--dimethylbenzimidazole phosphoribosyltransferase: cobU (RCAP_rcc02058).
7) N1-(5-Phospho-alpha-D-ribosyl)-5,6-dimethylbenzimidazole <=> alpha-Ribazole. N1-(5-Phospho-alpha-D-ribosyl)-5,6-dimethylbenzimidazole + H2O <=> alpha-Ribazole + Orthophosphate (R04594, EC 3.1.3.73). Catalysed by alpha-ribazole phosphatase: RCAP_rcc02056.
8) Adenosine-GDP-cobinamide + alpha-Ribazole <=> Cobamide coenzyme. Cobamide coenzyme + GMP <=> Adenosine-GDP-cobinamide + alpha-Ribazole (R05223, EC 2.7.8.26). Catalysed by adenosylcobinamide-GDP ribazoletransferase: cobV (RCAP_rcc02059).

[Reaction sequence 10]
1) Malonyl-[acyl-carrier protein] <=> Malonyl-[acp] methyl ester. S-Adenosyl-L-methionine + Malonyl-[acyl-carrier protein] <=> S-Adenosyl-L-homocysteine + Malonyl-[acp] methyl ester (R09543, EC 2.1.1.197). Catalysed by malonyl-CoA O-methyltransferase: RCAP_rcc03368.
2) Malonyl-[acp] methyl ester <=> 3-Ketoglutaryl-[acp] methyl ester. Malonyl-[acp] methyl ester + Malonyl-[acyl-carrier protein] <=> 3-Ketoglutaryl-[acp] methyl ester + CO2 + Acyl-carrier protein (R10115, EC 2.3.1.179, 2.3.1.41). Catalysed by 3-oxoacyl-[acyl-carrier-protein] synthase I: fabB; 3-oxoacyl-[acyl-carrier-protein] synthase II: fabF1.
3) 3-Ketoglutaryl-[acp] methyl ester <=> 3-Hydroxyglutaryl-[acp] methyl ester. 3-Ketoglutaryl-[acp] methyl ester + NADPH + H+ <=> 3-Hydroxyglutaryl-[acp] methyl ester + NADP+ (R10116, EC 1.1.1.100). Catalysed by 3-oxoacyl-[acyl-carrier protein] reductase: fabG, RCAP_rcc02966.
4) 3-Hydroxyglutaryl-[acp] methyl ester <=> Enoylglutaryl-[acp] methyl ester. 3-Hydroxyglutaryl-[acp] methyl ester <=> Enoylglutaryl-[acp] methyl ester + H2O (R10117, EC 4.2.1.59). Catalysed by 3-hydroxyacyl-[acyl-carrier-protein] dehydratase: fabZ.
5) Enoylglutaryl-[acp] methyl ester <=> Glutaryl-[acp] methyl ester. Enoylglutaryl-[acp] methyl ester + NADPH + H+ <=> Glutaryl-[acp] methyl ester + NADP+ (R10118, EC 1.3.1.10). Catalysed by enoyl-[acyl-carrier protein] reductase I: fabI1, fabI2, fabI.
6) Glutaryl-[acp] methyl ester <=> 3-Ketopimeloyl-[acp] methyl ester. Glutaryl-[acp] methyl ester + Malonyl-[acyl-carrier protein] <=> 3-Ketopimeloyl-[acp] methyl ester + CO2 + Acyl-carrier protein (R10119, EC 2.3.1.179, 2.3.1.41). Catalysed by 3-oxoacyl-[acyl-carrier-protein] synthase I: fabB; 3-oxoacyl-[acyl-carrier-protein] synthase II: fabF1.
7) 3-Ketopimeloyl-[acp] methyl ester <=> 3-Hydroxypimeloyl-[acp] methyl ester. 3-Ketopimeloyl-[acp] methyl ester + NADPH + H+ <=> 3-Hydroxypimeloyl-[acp] methyl ester + NADP+ (R10120, EC 1.1.1.100). Catalysed by 3-oxoacyl-[acyl-carrier protein] reductase: fabG, RCAP_rcc02966.
8) 3-Hydroxypimeloyl-[acp] methyl ester <=> Enoylpimeloyl-[acp] methyl ester. 3-Hydroxypimeloyl-[acp] methyl ester <=> Enoylpimeloyl-[acp] methyl ester + H2O (R10121, EC 4.2.1.59). Catalysed by 3-hydroxyacyl-[acyl-carrier-protein] dehydratase: fabZ.
9) Enoylpimeloyl-[acp] methyl ester <=> Pimeloyl-[acyl-carrier protein] methyl ester. Enoylpimeloyl-[acp] methyl ester + NADPH + H+ <=> Pimeloyl-[acyl-carrier protein] methyl ester + NADP+ (R10122, EC 1.3.1.10). Catalysed by enoyl-[acyl-carrier protein] reductase I: fabI1, fabI2, fabI.
10) Pimeloyl-[acyl-carrier protein] methyl ester <=> Pimeloyl-[acyl-carrier protein]. Pimeloyl-[acyl-carrier protein] methyl ester + H2O <=> Pimeloyl-[acyl-carrier protein] + Methanol (R09725, EC 3.1.1.85). Catalysed by pimeloyl-[acyl-carrier protein] methyl ester esterase: RCAP_rcc03367.

[Reaction sequence 11]
1) D-Glyceraldehyde 3-phosphate + Pyruvate <=> 1-Deoxy-D-xylulose 5-phosphate. Pyruvate + D-Glyceraldehyde 3-phosphate <=> 1-Deoxy-D-xylulose 5-phosphate + CO2 (R05636, EC 2.2.1.7). Catalysed by 1-deoxy-D-xylulose-5-phosphate synthase: dxs1 (RCAP_rcc00696), dxs2 (RCAP_rcc03462).
2) 1-Deoxy-D-xylulose 5-phosphate <=> 2-C-Methyl-D-erythritol 4-phosphate. 2-C-Methyl-D-erythritol 4-phosphate + NADP+ <=> 1-Deoxy-D-xylulose 5-phosphate + NADPH + H+ (R05688, EC 1.1.1.267). Catalysed by 1-deoxy-D-xylulose-5-phosphate reductoisomerase: dxr (RCAP_rcc01629).
3) 2-C-Methyl-D-erythritol 4-phosphate <=> 4-(Cytidine 5'-diphospho)-2-C-methyl-D-erythritol. 2-C-Methyl-D-erythritol 4-phosphate + CTP <=> 4-(Cytidine 5'-diphospho)-2-C-methyl-D-erythritol + Diphosphate (R05633, EC 2.7.7.60). Catalysed by 2-C-methyl-D-erythritol 4-phosphate cytidylyltransferase / 2-C-methyl-D-erythritol 2,4-cyclodiphosphate synthase: ispDF (RCAP_rcc01795).
4) 4-(Cytidine 5'-diphospho)-2-C-methyl-D-erythritol <=> 2-Phospho-4-(cytidine 5'-diphospho)-2-C-methyl-D-erythritol. 4-(Cytidine 5'-diphospho)-2-C-methyl-D-erythritol + ATP <=> 2-Phospho-4-(cytidine 5'-diphospho)-2-C-methyl-D-erythritol + ADP (R05634, EC 2.7.1.148). Catalysed by 4-diphosphocytidyl-2-C-methyl-D-erythritol kinase: ispE (RCAP_rcc00511).
5) 2-Phospho-4-(cytidine 5'-diphospho)-2-C-methyl-D-erythritol <=> 2-C-Methyl-D-erythritol 2,4-cyclodiphosphate. 2-Phospho-4-(cytidine 5'-diphospho)-2-C-methyl-D-erythritol <=> 2-C-Methyl-D-erythritol 2,4-cyclodiphosphate + CMP (R05637, EC 4.6.1.12). Catalysed by 2-C-methyl-D-erythritol 4-phosphate cytidylyltransferase / 2-C-methyl-D-erythritol 2,4-cyclodiphosphate synthase: ispDF.
6) 2-C-Methyl-D-erythritol 2,4-cyclodiphosphate <=> 1-Hydroxy-2-methyl-2-butenyl 4-diphosphate. 2-C-Methyl-D-erythritol 2,4-cyclodiphosphate + 2 Reduced ferredoxin <=> 1-Hydroxy-2-methyl-2-butenyl 4-diphosphate + H2O + 2 Oxidized ferredoxin (R08689, EC 1.17.7.1). Catalysed by (E)-4-hydroxy-3-methylbut-2-enyl-diphosphate synthase: ispG (RCAP_rcc01449). Alternatively: 1-Hydroxy-2-methyl-2-butenyl 4-diphosphate + H2O + Oxidized flavodoxin <=> 2-C-Methyl-D-erythritol 2,4-cyclodiphosphate + Reduced flavodoxin (R10859, EC 1.17.7.3). Catalysed by (E)-4-hydroxy-3-methylbut-2-enyl-diphosphate synthase: ispG.
7) 1-Hydroxy-2-methyl-2-butenyl 4-diphosphate <=> Isopentenyl diphosphate. 1-Hydroxy-2-methyl-2-butenyl 4-diphosphate + 2 Reduced ferredoxin + 2 H+ <=> Isopentenyl diphosphate + 2 Oxidized ferredoxin + H2O (R05884, EC 1.17.7.4). Catalysed by 4-hydroxy-3-methylbut-2-en-1-yl diphosphate reductase: ispH (RCAP_rcc03423).
8) Isopentenyl diphosphate <=> Dimethylallyl diphosphate (R01123, EC 5.3.3.2). Catalysed by isopentenyl-diphosphate Delta-isomerase: idi1 (RCAP_rcc00028), idi2 (RCAP_rcc00674).

[Reaction sequence 12]
1) Acetyl-CoA + Oxaloacetate <=> Citrate. Reaction R00351 (gltA, prpC), as in step 1 of reaction sequence 4.
2) Citrate <=> cis-Aconitate. Reaction R01325 (acnA), as in step 2 of reaction sequence 4.
3) cis-Aconitate <=> Isocitrate. Reaction R01900 (acnA), as in step 2 of reaction sequence 4.
4) Isocitrate <=> Glyoxylate. Isocitrate <=> Succinate + Glyoxylate (R00479, EC 4.1.3.1). Catalysed by isocitrate/methylisocitrate lyase: aceA (RCAP_rcc03338).
5) Acetyl-CoA + Glyoxylate <=> (S)-Malate. (S)-Malate + CoA <=> Acetyl-CoA + H2O + Glyoxylate (R00472, EC 2.3.3.9). Catalysed by malate synthase: glcB (RCAP_rcc00839), aceB (RCAP_rcc03337). Alternatively: Reaction R00473 (citE2), as in step 10 of reaction sequence 2. Then: Reaction R10612 (citE1), as in step 11 of reaction sequence 2.
6) (S)-Malate <=> Oxaloacetate. Reaction R00342 (mdh), as in step 10 of reaction sequence 4.

[Reaction sequence 13]
1) Phosphoenolpyruvate + D-Erythrose 4-phosphate <=> 2-Dehydro-3-deoxy-D-arabino-heptonate 7-phosphate. Phosphoenolpyruvate + D-Erythrose 4-phosphate + H2O <=> 2-Dehydro-3-deoxy-D-arabino-heptonate 7-phosphate + Orthophosphate (R01826, EC 2.5.1.54). Catalysed by 3-deoxy-7-phosphoheptulonate synthase: aroF (RCAP_rcc01850).
2) 2-Dehydro-3-deoxy-D-arabino-heptonate 7-phosphate <=> 3-Dehydroquinate. 2-Dehydro-3-deoxy-D-arabino-heptonate 7-phosphate <=> 3-Dehydroquinate + Orthophosphate (R03083, EC 4.2.3.4). Catalysed by 3-dehydroquinate synthase: aroB (RCAP_rcc01859).
3) 3-Dehydroquinate <=> 3-Dehydroshikimate. 3-Dehydroquinate <=> 3-Dehydroshikimate + H2O (R03084, EC 4.2.1.10). Catalysed by 3-dehydroquinate dehydratase II: aroQ (RCAP_rcc01472).
4) 3-Dehydroshikimate <=> Shikimate. Shikimate + NADP+ <=> 3-Dehydroshikimate + NADPH + H+ (R02413, EC 1.1.1.25). Catalysed by shikimate dehydrogenase: aroE (RCAP_rcc00068).
5) Shikimate <=> Shikimate 3-phosphate. ATP + Shikimate <=> ADP + Shikimate 3-phosphate (R02412, EC 2.7.1.71). Catalysed by shikimate kinase: aroK (RCAP_rcc01860).
6) Shikimate 3-phosphate <=> 5-O-(1-Carboxyvinyl)-3-phosphoshikimate. Phosphoenolpyruvate + Shikimate 3-phosphate <=> Orthophosphate + 5-O-(1-Carboxyvinyl)-3-phosphoshikimate (R03460, EC 2.5.1.19). Catalysed by 3-phosphoshikimate 1-carboxyvinyltransferase: aroA (RCAP_rcc01122).
7) 5-O-(1-Carboxyvinyl)-3-phosphoshikimate <=> Chorismate. 5-O-(1-Carboxyvinyl)-3-phosphoshikimate <=> Chorismate + Orthophosphate (R01714, EC 4.2.3.5). Catalysed by chorismate synthase: aroC (RCAP_rcc01150).

[Reaction sequence 14]
1) D-Fructose 6-phosphate <=> D-Glucosamine 6-phosphate. L-Glutamine + D-Fructose 6-phosphate <=> L-Glutamate + D-Glucosamine 6-phosphate (R00768, EC 2.6.1.16). Catalysed by glutamine---fructose-6-phosphate transaminase (isomerizing): glmS (RCAP_rcc01500), RCAP_rcp00152.
2) D-Glucosamine 6-phosphate <=> alpha-D-Glucosamine 1-phosphate. alpha-D-Glucosamine 1-phosphate <=> D-Glucosamine 6-phosphate (R02060, EC 5.4.2.10). Catalysed by phosphoglucosamine mutase: glmM (RCAP_rcc01212).
3) alpha-D-Glucosamine 1-phosphate <=> N-Acetyl-alpha-D-glucosamine 1-phosphate. Acetyl-CoA + alpha-D-Glucosamine 1-phosphate <=> CoA + N-Acetyl-alpha-D-glucosamine 1-phosphate (R05332, EC 2.3.1.157). Catalysed by bifunctional UDP-N-acetylglucosamine pyrophosphorylase / glucosamine-1-phosphate N-acetyltransferase: glmU (RCAP_rcc01501).
4) N-Acetyl-alpha-D-glucosamine 1-phosphate <=> UDP-N-acetyl-alpha-D-glucosamine. UTP + N-Acetyl-alpha-D-glucosamine 1-phosphate <=> Diphosphate + UDP-N-acetyl-alpha-D-glucosamine (R00416, EC 2.7.7.23). Catalysed by bifunctional UDP-N-acetylglucosamine pyrophosphorylase / glucosamine-1-phosphate N-acetyltransferase: glmU.
5) UDP-N-acetyl-alpha-D-glucosamine <=> UDP-N-acetyl-3-(1-carboxyvinyl)-D-glucosamine. Phosphoenolpyruvate + UDP-N-acetyl-alpha-D-glucosamine <=> UDP-N-acetyl-3-(1-carboxyvinyl)-D-glucosamine + Orthophosphate (R00660, EC 2.5.1.7). Catalysed by UDP-N-acetylglucosamine 1-carboxyvinyltransferase: murA (RCAP_rcc02561).
6) UDP-N-acetyl-3-(1-carboxyvinyl)-D-glucosamine <=> UDP-N-acetylmuramate. UDP-N-acetylmuramate + NAD+ <=> UDP-N-acetyl-3-(1-carboxyvinyl)-D-glucosamine + NADH + H+ (R03191, EC 1.3.1.98). Catalysed by UDP-N-acetylmuramate dehydrogenase: murB (RCAP_rcc00822). Alternatively: UDP-N-acetylmuramate + NADP+ <=> UDP-N-acetyl-3-(1-carboxyvinyl)-D-glucosamine + NADPH + H+ (R03192, EC 1.3.1.98). Catalysed by UDP-N-acetylmuramate dehydrogenase: murB.

[Reaction sequence 15 (genes listed for only part of it)]
1) Oxaloacetate + Propanoyl-CoA <=> 2-Methylcitrate. 2-Methylcitrate + CoA <=> Propanoyl-CoA + Oxaloacetate + H2O (R00931, EC 2.3.3.5). Catalysed by 2-methylcitrate synthase: prpC.
2) 2-Methylcitrate <=> 2-Methyl-trans-aconitate. Reaction R11263. No gene is listed for this step.
3) 2-Methyl-trans-aconitate <=> (Z)-But-2-ene-1,2,3-tricarboxylate. Reaction R11264. No gene is listed for this step.
Alternative to steps 2-3: 2-Methylcitrate <=> (Z)-But-2-ene-1,2,3-tricarboxylate. 2-Methylcitrate <=> (Z)-But-2-ene-1,2,3-tricarboxylate + H2O (R04424, EC 4.2.1.79). Catalysed by 2-methylcitrate dehydratase: prpD (RCAP_rcc03347).
4) (Z)-But-2-ene-1,2,3-tricarboxylate <=> (2S,3R)-3-Hydroxybutane-1,2,3-tricarboxylate. (2S,3R)-3-Hydroxybutane-1,2,3-tricarboxylate <=> (Z)-But-2-ene-1,2,3-tricarboxylate + H2O (R04425, EC 4.2.1.99). Catalysed by aconitate hydratase A / 2-methylisocitrate dehydratase: acnA.
5) (2S,3R)-3-Hydroxybutane-1,2,3-tricarboxylate <=> Succinate. (2S,3R)-3-Hydroxybutane-1,2,3-tricarboxylate <=> Pyruvate + Succinate (R00409, EC 4.1.3.30). Catalysed by isocitrate/methylisocitrate lyase: aceA; methylisocitrate lyase: prpB (RCAP_rcc03349).
6) Succinate <=> Fumarate. Reaction R02164 (sdhA, sdhB, sdhC, sdhD), as in step 8 of reaction sequence 4.
7) Fumarate <=> (S)-Malate. Reaction R01082 (fumC), as in step 9 of reaction sequence 4.
8) (S)-Malate <=> Oxaloacetate. Reaction R00342 (mdh), as in step 10 of reaction sequence 4.

[Reaction sequence 16]
1) Chorismate <=> Anthranilate. Chorismate + Ammonia <=> Anthranilate + Pyruvate + H2O (R00985, EC 4.1.3.27). Catalysed by anthranilate synthase component I: trpE (RCAP_rcc02355); anthranilate synthase component II: trpG (RCAP_rcc02357). Alternatively: Chorismate + L-Glutamine <=> Anthranilate + Pyruvate + L-Glutamate (R00986, EC 4.1.3.27). Catalysed by anthranilate synthase component I: trpE; anthranilate synthase component II: trpG.
2) Anthranilate <=> N-(5-Phospho-D-ribosyl)anthranilate. N-(5-Phospho-D-ribosyl)anthranilate + Diphosphate <=> Anthranilate + 5-Phospho-alpha-D-ribose 1-diphosphate (R01073, EC 2.4.2.18). Catalysed by anthranilate phosphoribosyltransferase: trpD (RCAP_rcc02358).
3) N-(5-Phospho-D-ribosyl)anthranilate <=> 1-(2-Carboxyphenylamino)-1-deoxy-D-ribulose 5-phosphate (R03509, EC 5.3.1.24). Catalysed by phosphoribosylanthranilate isomerase: trpF (RCAP_rcc01128).
4) 1-(2-Carboxyphenylamino)-1-deoxy-D-ribulose 5-phosphate <=> Indoleglycerol phosphate. 1-(2-Carboxyphenylamino)-1-deoxy-D-ribulose 5-phosphate <=> Indoleglycerol phosphate + CO2 + H2O (R03508, EC 4.1.1.48). Catalysed by indole-3-glycerol phosphate synthase: trpC (RCAP_rcc02359).
5) Indoleglycerol phosphate <=> L-Tryptophan. L-Serine + Indoleglycerol phosphate <=> L-Tryptophan + D-Glyceraldehyde 3-phosphate + H2O (R02722, EC 4.2.1.20). Catalysed by tryptophan synthase alpha chain: trpA (RCAP_rcc03047); tryptophan synthase beta chain: trpB1 (RCAP_rcc01129); tryptophan synthase beta chain: trpB2 (RCAP_rcc02538).

[Reaction sequence 17]
1) Uracil <=> 5,6-Dihydrouracil. 5,6-Dihydrouracil + NAD+ <=> Uracil + NADH + H+ (R00977, EC 1.3.1.1). Catalysed by dihydropyrimidine dehydrogenase (NAD+) subunit PreT: RCAP_rcc02529; dihydropyrimidine dehydrogenase (NAD+) subunit PreA: RCAP_rcc02528.
2) 5,6-Dihydrouracil <=> 3-Ureidopropionate. 5,6-Dihydrouracil + H2O <=> 3-Ureidopropionate (R02269, EC 3.5.2.2). Catalysed by dihydropyrimidinase: dht (RCAP_rcc02525).
3) 3-Ureidopropionate <=> beta-Alanine. 3-Ureidopropionate + H2O <=> beta-Alanine + CO2 + Ammonia (R00905, EC 3.5.1.6). Catalysed by beta-ureidopropionase / N-carbamoyl-L-amino-acid hydrolase: amaB (RCAP_rcc02526).
4) New starting compound: Thymine <=> (R)-5,6-Dihydrothymine. (R)-5,6-Dihydrothymine + NAD+ <=> Thymine + NADH + H+ (R11026, EC 1.3.1.1). Catalysed by dihydropyrimidine dehydrogenase (NAD+) subunit PreT: RCAP_rcc02529; dihydropyrimidine dehydrogenase (NAD+) subunit PreA: RCAP_rcc02528.
5) (R)-5,6-Dihydrothymine <=> (R)-3-Ureidoisobutyrate. (R)-5,6-Dihydrothymine + H2O <=> (R)-3-Ureidoisobutyrate (R03055, EC 3.5.2.2). Catalysed by dihydropyrimidinase: dht.
6) (R)-3-Ureidoisobutyrate <=> (R)-3-Amino-2-methylpropanoate. (R)-3-Ureidoisobutyrate + H2O <=> (R)-3-Amino-2-methylpropanoate + CO2 + Ammonia (R04666, EC 3.5.1.6). Catalysed by beta-ureidopropionase / N-carbamoyl-L-amino-acid hydrolase: amaB.

[Reaction sequence 18 (genes listed for only part of it)]
1) Geranylgeranyl diphosphate <=> Prephytoene diphosphate. 2 Geranylgeranyl diphosphate <=> Diphosphate + Prephytoene diphosphate (R02065, EC 2.5.1.32). Catalysed by 15-cis-phytoene synthase: crtB (RCAP_rcc00680), RCAP_rcc01757.
2) Prephytoene diphosphate <=> 15-cis-Phytoene. Prephytoene diphosphate <=> Diphosphate + 15-cis-Phytoene (R04218, EC 2.5.1.32). Catalysed by 15-cis-phytoene synthase: crtB, RCAP_rcc01757.
3) 15-cis-Phytoene <=> 15,9'-dicis-Phytofluene. Reaction R09653. No gene is listed for this step.
4) 15,9'-dicis-Phytofluene <=> 9,15,9'-tricis-zeta-Carotene. Reaction R09654. No gene is listed for this step.
5) 9,15,9'-tricis-zeta-Carotene <=> 9,9'-dicis-zeta-Carotene. Reaction R09655. No gene is listed for this step.
6) 9,9'-dicis-zeta-Carotene <=> 7,9,9'-tricis-Neurosporene. Reaction R09656. No gene is listed for this step.
7) 7,9,9'-tricis-Neurosporene <=> 7,9,7',9'-tetracis-Lycopene. Reaction R09658. No gene is listed for this step.
8) 7,9,7',9'-tetracis-Lycopene <=> Lycopene. Reaction R07512. No gene is listed for this step.
9) From the product of step 2: 15-cis-Phytoene <=> all-trans-Phytofluene. 15-cis-Phytoene + Acceptor <=> all-trans-Phytofluene + Reduced acceptor (R09692, EC 1.3.99.28, 1.3.99.29, 1.3.99.31). Catalysed by phytoene desaturase: crtI (RCAP_rcc00679).
10) all-trans-Phytofluene <=> all-trans-zeta-Carotene. all-trans-Phytofluene + Acceptor <=> all-trans-zeta-Carotene + Reduced acceptor (R04787, EC 1.3.99.28, 1.3.99.29, 1.3.99.31). Catalysed by phytoene desaturase: crtI.
11) all-trans-zeta-Carotene <=> all-trans-Neurosporene. all-trans-zeta-Carotene + Reduced acceptor + Oxygen <=> all-trans-Neurosporene + 2 H2O + Acceptor (R04798, EC 1.3.99.26, 1.3.99.28, 1.3.99.31). Catalysed by phytoene desaturase: crtI.
12) all-trans-Neurosporene <=> Lycopene. all-trans-Neurosporene + Reduced acceptor + Oxygen <=> Lycopene + Acceptor + 2 H2O (R04800, EC 1.3.99.26, 1.3.99.31). Catalysed by phytoene desaturase: crtI.

[Reaction sequence 19 (genes listed for only part of it)]
1) AMP <=> IMP. Reaction R00181. No gene is listed for this step.
2) IMP <=> Inosine. IMP + H2O <=> Inosine + Orthophosphate (R01126, EC 3.1.3.5). Catalysed by 5'/3'-nucleotidase: surE (RCAP_rcc02425); 5'-nucleotidase / UDP-sugar diphosphatase: ushA (RCAP_rcc02617).
3) From the substrate of step 1: AMP <=> Adenosine. AMP + H2O <=> Adenosine + Orthophosphate (R00183, EC 3.1.3.5). Catalysed by 5'/3'-nucleotidase: surE; 5'-nucleotidase / UDP-sugar diphosphatase: ushA.
4) Adenosine <=> Inosine. Adenosine + H2O <=> Inosine + Ammonia (R01560, EC 3.5.4.4). Catalysed by purine-nucleoside/S-methyl-5'-thioadenosine phosphorylase / adenosine deaminase: RCAP_rcc02805.
5) Inosine <=> Hypoxanthine. Inosine + Orthophosphate <=> Hypoxanthine + alpha-D-Ribose 1-phosphate (R01863, EC 2.4.2.1). Catalysed by purine-nucleoside phosphorylase: punA (RCAP_rcc03236); purine-nucleoside/S-methyl-5'-thioadenosine phosphorylase / adenosine deaminase: RCAP_rcc02805.
6) Hypoxanthine <=> Xanthine. Hypoxanthine + NAD+ + H2O <=> Xanthine + NADH + H+ (R01768, EC 1.17.1.4). Catalysed by xanthine dehydrogenase small subunit: xdhA (RCAP_rcc00792); xanthine dehydrogenase large subunit: xdhB (RCAP_rcc00791).
7) Xanthine <=> Urate. Xanthine + NAD+ + H2O <=> Urate + NADH + H+ (R02103, EC 1.17.1.4). Catalysed by xanthine dehydrogenase small subunit: xdhA; xanthine dehydrogenase large subunit: xdhB.

[Reaction sequence 20]
1) Lycopene <=> 1-Hydroxy-1,2-dihydrolycopene. Lycopene + H2O <=> 1-Hydroxy-1,2-dihydrolycopene (R07519, EC 4.2.1.131). Catalysed by carotenoid 1,2-hydratase: crtC (RCAP_rcc00682).
2) 1-Hydroxy-1,2-dihydrolycopene <=> 3,4-Dehydrorhodopin. 1-Hydroxy-1,2-dihydrolycopene + Acceptor <=> 3,4-Dehydrorhodopin + Reduced acceptor (R07520, EC 1.3.99.27). Catalysed by 1-hydroxycarotenoid 3,4-desaturase: crtD (RCAP_rcc00683).
3) 3,4-Dehydrorhodopin <=> Anhydrorhodovibrin. 3,4-Dehydrorhodopin + S-Adenosyl-L-methionine <=> Anhydrorhodovibrin + S-Adenosyl-L-homocysteine (R07521, EC 2.1.1.210). Catalysed by demethylspheroidene O-methyltransferase: crtF (RCAP_rcc00685).
4) Anhydrorhodovibrin <=> Rhodovibrin. Anhydrorhodovibrin + H2O <=> Rhodovibrin (R07522, EC 4.2.1.131). Catalysed by carotenoid 1,2-hydratase: crtC.
5) Rhodovibrin <=> Hydroxyspirilloxanthin (R07523, EC 1.3.99.27). Catalysed by 1-hydroxycarotenoid 3,4-desaturase: crtD.
6) Hydroxyspirilloxanthin <=> Spirilloxanthin. Hydroxyspirilloxanthin + S-Adenosyl-L-methionine <=> Spirilloxanthin + S-Adenosyl-L-homocysteine (R07524, EC 2.1.1.210). Catalysed by demethylspheroidene O-methyltransferase: crtF.

[Reaction sequence 21]
1) L-Glutamate <=> N-Acetyl-L-glutamate. Acetyl-CoA + L-Glutamate <=> CoA + N-Acetyl-L-glutamate (R00259, EC 2.3.1.1). Catalysed by glutamate N-acetyltransferase / amino-acid N-acetyltransferase: argJ (RCAP_rcc00218).
2) N-Acetyl-L-glutamate <=> N-Acetyl-L-glutamate 5-phosphate. ATP + N-Acetyl-L-glutamate <=> ADP + N-Acetyl-L-glutamate 5-phosphate (R02649, EC 2.7.2.8). Catalysed by acetylglutamate kinase: argB (RCAP_rcc00341).
3) N-Acetyl-L-glutamate 5-phosphate <=> N-Acetyl-L-glutamate 5-semialdehyde. N-Acetyl-L-glutamate 5-semialdehyde + Orthophosphate + NADP+ <=> N-Acetyl-L-glutamate 5-phosphate + NADPH + H+ (R03443, EC 1.2.1.38). Catalysed by N-acetyl-gamma-glutamyl-phosphate reductase: argC (RCAP_rcc00553).
4) N-Acetyl-L-glutamate 5-semialdehyde <=> N-Acetylornithine. N-Acetylornithine + 2-Oxoglutarate <=> N-Acetyl-L-glutamate 5-semialdehyde + L-Glutamate (R02283, EC 2.6.1.11). Catalysed by acetylornithine/N-succinyldiaminopimelate aminotransferase: argD.
5) N-Acetylornithine <=> L-Ornithine. N-Acetylornithine + L-Glutamate <=> L-Ornithine + N-Acetyl-L-glutamate (R02282, EC 2.3.1.35). Catalysed by glutamate N-acetyltransferase / amino-acid N-acetyltransferase: argJ.

[Reaction sequence 22]
1) IMP <=> Xanthosine 5'-phosphate. IMP + NAD+ + H2O <=> Xanthosine 5'-phosphate + NADH + H+ (R01130, EC 1.1.1.205). Catalysed by IMP dehydrogenase: guaB (RCAP_rcc01915).
2) Xanthosine 5'-phosphate <=> GMP. ATP + Xanthosine 5'-phosphate + Ammonia <=> AMP + Diphosphate + GMP (R01230, EC 6.3.5.2). Catalysed by GMP synthase (glutamine-hydrolysing): guaA1 (RCAP_rcc01858). Alternatively: ATP + Xanthosine 5'-phosphate + L-Glutamine + H2O <=> AMP + Diphosphate + GMP + L-Glutamate (R01231, EC 6.3.5.2). Catalysed by GMP synthase (glutamine-hydrolysing): guaA1.
3) GMP <=> GDP. ATP + GMP <=> ADP + GDP (R00332, EC 2.7.4.8). Catalysed by guanylate kinase: gmk (RCAP_rcc01847).
4) GDP <=> GTP. ATP + GDP <=> ADP + GTP (R00330, EC 2.7.4.6). Catalysed by nucleoside-diphosphate kinase: ndk (RCAP_rcc01720).

[Reaction sequence 23]
1) UMP <=> UDP. ATP + UMP <=> ADP + UDP (R00158, EC 2.7.4.22). Catalysed by uridylate kinase: pyrH (RCAP_rcc01625).
2) UDP <=> UTP. ATP + UDP <=> ADP + UTP (R00156, EC 2.7.4.6). Catalysed by nucleoside-diphosphate kinase: ndk.
3) UTP <=> CTP. ATP + UTP + Ammonia <=> ADP + Orthophosphate + CTP (R00571, EC 6.3.4.2). Catalysed by CTP synthase: pyrG (RCAP_rcc00750). Alternatively: ATP + UTP + L-Glutamine + H2O <=> ADP + Orthophosphate + CTP + L-Glutamate (R00573, EC 6.3.4.2). Catalysed by CTP synthase: pyrG.
4) CTP <=> CDP. ATP + CDP <=> ADP + CTP (R00570, EC 2.7.4.6). Catalysed by nucleoside-diphosphate kinase: ndk.

[Reaction sequence 24]
1) L-Aspartate <=> Iminoaspartate. L-Aspartate + Oxygen <=> Iminoaspartate + Hydrogen peroxide (R00481, EC 1.4.3.16). Catalysed by L-aspartate oxidase: nadB (RCAP_rcc00072).
2) Iminoaspartate <=> Quinolinate. Quinolinate + 2 H2O + Orthophosphate <=> Iminoaspartate + Glycerone phosphate (R04292, EC 2.5.1.72). Catalysed by quinolinate synthase: nadA (RCAP_rcc00071).
3) Quinolinate <=> Nicotinate D-ribonucleotide. Nicotinate D-ribonucleotide + Diphosphate + CO2 <=> Quinolinate + 5-Phospho-alpha-D-ribose 1-diphosphate (R03348, EC 2.4.2.19). Catalysed by nicotinate-nucleotide pyrophosphorylase (carboxylating): nadC (RCAP_rcc00073).
4) Nicotinate D-ribonucleotide <=> Deamino-NAD+. ATP + Nicotinate D-ribonucleotide <=> Diphosphate + Deamino-NAD+ (R03005, EC 2.7.7.18). Catalysed by nicotinate-nucleotide adenylyltransferase: nadD (RCAP_rcc02628).
5) Deamino-NAD+ <=> NAD+. ATP + Deamino-NAD+ + Ammonia <=> AMP + Diphosphate + NAD+ (R00189, EC 6.3.1.5). Catalysed by NAD+ synthase: nadE (RCAP_rcc01366).

[Reaction sequence 25]
1) Pantothenate <=> D-4'-Phosphopantothenate. ATP + Pantothenate <=> ADP + D-4'-Phosphopantothenate (R03018, EC 2.7.1.33). Catalysed by type III pantothenate kinase: coaX (RCAP_rcc01539).
2) D-4'-Phosphopantothenate <=> (R)-4'-Phosphopantothenoyl-L-cysteine. CTP + D-4'-Phosphopantothenate + L-Cysteine <=> CMP + Diphosphate + (R)-4'-Phosphopantothenoyl-L-cysteine (R04231, EC 6.3.2.5). Catalysed by phosphopantothenoylcysteine decarboxylase / phosphopantothenate---cysteine ligase: coaBC (RCAP_rcc00456).
3) (R)-4'-Phosphopantothenoyl-L-cysteine <=> Pantetheine 4'-phosphate. (R)-4'-Phosphopantothenoyl-L-cysteine <=> Pantetheine 4'-phosphate + CO2 (R03269, EC 4.1.1.36). Catalysed by phosphopantothenoylcysteine decarboxylase / phosphopantothenate---cysteine ligase: coaBC.
4) Pantetheine 4'-phosphate <=> Dephospho-CoA. ATP + Pantetheine 4'-phosphate <=> Diphosphate + Dephospho-CoA (R03035, EC 2.7.7.3). Catalysed by pantetheine-phosphate adenylyltransferase: coaD (RCAP_rcc01567).
5) Dephospho-CoA <=> CoA. ATP + Dephospho-CoA <=> ADP + CoA (R00130, EC 2.7.1.24). Catalysed by dephospho-CoA kinase: coaE (RCAP_rcc00069).

[Reaction sequence 26]
1) Pimeloyl-[acyl-carrier protein] <=> 8-Amino-7-oxononanoate. Pimeloyl-[acyl-carrier protein] + L-Alanine <=> 8-Amino-7-oxononanoate + Acyl-carrier protein + CO2 (R10124, EC 2.3.1.47). Catalysed by 8-amino-7-oxononanoate synthase: bioF (RCAP_rcc03364).
2) New starting compound: Pimeloyl-CoA <=> 8-Amino-7-oxononanoate. Pimeloyl-CoA + L-Alanine <=> 8-Amino-7-oxononanoate + CoA + CO2 (R03210, EC 2.3.1.47). Catalysed by 8-amino-7-oxononanoate synthase: bioF.
3) 8-Amino-7-oxononanoate <=> 7,8-Diaminononanoate. S-Adenosyl-L-methionine + 8-Amino-7-oxononanoate <=> S-Adenosyl-4-methylthio-2-oxobutanoate + 7,8-Diaminononanoate (R03231, EC 2.6.1.62). Catalysed by adenosylmethionine---8-amino-7-oxononanoate aminotransferase: bioA (RCAP_rcc03366).
4) 7,8-Diaminononanoate <=> Dethiobiotin. ATP + 7,8-Diaminononanoate + CO2 <=> ADP + Orthophosphate + Dethiobiotin (R03182, EC 6.3.3.3). Catalysed by dethiobiotin synthetase: bioD (RCAP_rcc03365).
5) Dethiobiotin <=> Biotin. Dethiobiotin + Sulfur donor + 2 S-Adenosyl-L-methionine + 2 e- + 2 H+ <=> Biotin + 2 L-Methionine + 2 5'-Deoxyadenosine (R01078, EC 2.8.1.6). Catalysed by biotin synthase: bioB (RCAP_rcc03363).

[Reaction sequence 27]
1) GTP <=> (8S)-3',8-Cyclo-7,8-dihydroguanosine 5'-triphosphate. GTP + S-Adenosyl-L-methionine + Reduced acceptor <=> (8S)-3',8-Cyclo-7,8-dihydroguanosine 5'-triphosphate + 5'-Deoxyadenosine + L-Methionine + Acceptor (R09394, EC 4.1.99.22). Catalysed by GTP 3',8-cyclase: moaA1 (RCAP_rcc00712), moaA2 (RCAP_rcc02843).

Name of this pathway: Metabolic pathways - Rhodobacter capsulatus
KEGG pathway rcp01100
